Cysteine metabolism in Chlamydomonas reinhardtii
Subsystem of Model Exported from COBRA Toolbox (arendma/COMMIT), a genome-scale metabolic model of Chlamydomonas reinhardtii. It holds 15 reactions and 21 genes.

1. cystathionine beta-lyase, cystine, EC 4.4.1.1, 4.4.1.8, 4.4.1.
   H2O + L-Cystine -> Ammonium + Pyruvate + Thiocysteine  (chloroplast)
   Genes: Cre16.g669550.t1.2

2. cystathionine beta-lyase, EC 4.4.1.1, 4.4.1.28, 4.4.1.8
   H+ + Hydrogen sulfide + Ammonium + Pyruvate -> L-Cysteine + H2O  (chloroplast)
   Genes: Cre16.g669550.t1.2

3. cysteine dioxygenase, EC 1.13.11.20
   L-Cysteine + O2 -> 3-Sulfino-L-alanine + H+  (chloroplast)
   Genes: Cre03.g163950.t1.1 or Cre03.g174400.t1.2

4. aspartate aminotransferase, glutamate forming, EC 2.6.1.1
   3-Sulfino-L-alanine + 2-Oxoglutarate -> 3-Sulfinopyruvate + L-Glutamate  (chloroplast)
   Genes: Cre02.g097900.t1.2 or Cre09.g387726.t1.1 or Cre02.g147302.t1.1

5. aspartate aminotransferase, cysteate forming, EC 2.6.1.1
   2-Oxoglutarate + L-Cysteate <-> 3-Sulfopyruvate + L-Glutamate  (chloroplast)
   Genes: Cre02.g097900.t1.2 or Cre09.g387726.t1.1 or Cre02.g147302.t1.1

6. aspartate aminotransferase, cysteine forming, mitochondria, EC 2.6.1.1, 2.6.1.3
   L-Glutamate + Mercaptopyruvate -> 2-Oxoglutarate + L-Cysteine  (chloroplast)
   Genes: Cre02.g097900.t1.2 or Cre09.g387726.t1.1 or Cre06.g257950.t1.2

7. serine O-acetyltransferase, EC 2.3.1.30
   Acetyl-CoA + L-Serine -> O-Acetyl-L-serine + CoA  (chloroplast)
   Genes: Cre17.g713850.t1.1 or Cre10.g466750.t1.1 or Cre10.g466750.t2.1

8. cysteine synthase, EC 2.5.1.47, 2.5.1.65
   O-Acetyl-L-serine + Hydrogen sulfide -> Acetate + L-Cysteine  (chloroplast)
   Genes: Cre16.g664250.t1.2 or Cre16.g685550.t1.2 or Cre03.g172850.t1.2 or Cre08.g367600.t1.2

9. cysteine synthase, thioredoxin, EC 2.5.1.47, 2.5.1.49, 4.2.99.8
   O-Acetyl-L-serine + Reduced thioredoxin + Thiosulfate -> Acetate + L-Cysteine + H+ + HSO3- + Oxidized thioredoxin  (chloroplast)
   Genes: (Cre01.g066552.t1.1 and Cre08.g367600.t1.2) or (Cre05.g243050.t1.2 and Cre08.g367600.t1.2) or (Cre10.g446100.t1.2 and Cre08.g367600.t1.2) or (Cre01.g066552.t1.1 and Cre16.g664250.t1.2) or (Cre05.g243050.t1.2 and Cre16.g664250.t1.2) or (Cre10.g446100.t1.2 and Cre16.g664250.t1.2) or (Cre01.g066552.t1.1 and Cre03.g172850.t1.2) or (Cre05.g243050.t1.2 and Cre03.g172850.t1.2) or (Cre10.g446100.t1.2 and Cre03.g172850.t1.2) or (Cre01.g066552.t1.1 and Cre16.g685550.t1.2) or (Cre05.g243050.t1.2 and Cre16.g685550.t1.2) or (Cre10.g446100.t1.2 and Cre16.g685550.t1.2)

10. serine O-acetyltransferase, mitochondria, EC 2.3.1.30
   Acetyl-CoA + L-Serine -> O-Acetyl-L-serine + CoA  (mitochondria)
   Genes: Cre17.g713850.t1.1 or Cre10.g466750.t1.1 or Cre10.g466750.t2.1

11. aspartate aminotransferase, cysteate forming, mitochondria
   2-Oxoglutarate + L-Cysteate <-> 3-Sulfopyruvate + L-Glutamate  (mitochondria)
   Genes: Cre02.g097900.t1.2 or Cre09.g387726.t1.1 or Cre06.g257950.t1.2 or Cre02.g147302.t1.1

12. aspartate aminotransferase, cysteine forming, EC 2.6.1.1, 2.6.1.3
   L-Glutamate + Mercaptopyruvate -> 2-Oxoglutarate + L-Cysteine  (mitochondria)
   Genes: Cre02.g097900.t1.2 or Cre09.g387726.t1.1

13. aspartate aminotransferase, glutamate forming, mitochondria, EC 2.6.1.1
   3-Sulfino-L-alanine + 2-Oxoglutarate -> 3-Sulfinopyruvate + L-Glutamate  (mitochondria)
   Genes: Cre02.g097900.t1.2 or Cre09.g387726.t1.1 or Cre06.g257950.t1.2 or Cre02.g147302.t1.1

14. cysteine---tRNA ligase
   ATP + L-Cysteine + tRNA(Cys) -> AMP + L-Cysteinyl-tRNA(Cys) + H+ + Diphosphate  (cytosol)
   Genes: Cre03.g169850.t1.2 or Cre01.g069472.t1.1

15. Cysteine-tRNA aminoacylhydrolase
   L-Cysteinyl-tRNA(Cys) + H2O -> L-Cysteine + tRNA(Cys)  (cytosol)
   Genes: Cre17.g747297.t1.1 or Cre02.g076600.t1.2

Genes: Cre02.g097900.t1.2, Cre09.g387726.t1.1, Cre02.g147302.t1.1, Cre06.g257950.t1.2, Cre16.g669550.t1.2, Cre03.g163950.t1.1, Cre03.g174400.t1.2, Cre16.g664250.t1.2, Cre16.g685550.t1.2, Cre03.g172850.t1.2, Cre08.g367600.t1.2, Cre01.g066552.t1.1, Cre05.g243050.t1.2, Cre10.g446100.t1.2, Cre03.g169850.t1.2, Cre01.g069472.t1.1, Cre17.g747297.t1.1, Cre02.g076600.t1.2, Cre17.g713850.t1.1, Cre10.g466750.t1.1, Cre10.g466750.t2.1